# Cardiolipin Biosynthesis CL(13:0/a-13:0/i-13:0/a-17:0) (SMP0270674)

Organism: Mus musculus
Category: Metabolite Pathway / Metabolic

## Summary
Cardiolipin (CL) is an important component of the inner mitochondrial membrane where it constitutes about 20% of the total lipid composition. It is essential for the optimal function of numerous enzymes that are involved in mitochondrial energy metabolism (Wikipedia). Cardiolipin biosynthesis occurs mainly in the mitochondria, but there also exists an alternative synthesis route for CDP-diacylglycerol that takes place in the endoplasmic reticulum. This second route may supplement this pathway. All membrane-localized enzymes are coloured dark green in the image. First, dihydroxyacetone phosphate (or glycerone phosphate) from glycolysis is used by the cytosolic enzyme glycerol-3-phosphate dehydrogenase [NAD(+)] to synthesize sn-glycerol 3-phosphate. Second, the mitochondrial outer membrane enzyme glycerol-3-phosphate acyltransferase esterifies an acyl-group to the sn-1 position of sn-glycerol 3-phosphate to form 1-acyl-sn-glycerol 3-phosphate (lysophosphatidic acid or LPA). Third, the enzyme 1-acyl-sn-glycerol-3-phosphate acyltransferase converts LPA into phosphatidic acid (PA or 1,2-diacyl-sn-glycerol 3-phosphate) by esterifying an acyl-group to the sn-2 position of the glycerol backbone. PA is then transferred to the inner mitochondrial membrane to continue cardiolipin synthesis. Fourth, magnesium-dependent phosphatidate cytidylyltransferase catalyzes the conversion of PA into CDP-diacylglycerol. Fifth, CDP-diacylglycerol--glycerol-3-phosphate 3-phosphatidyltransferase synthesizes phosphatidylglycerophosphate (PGP). Sixth, phosphatidylglycerophosphatase and protein-tyrosine phosphatase dephosphorylates PGP to form phosphatidylglycerol (PG). Last, cardiolipin synthase catalyzes the synthesis of cardiolipin by transferring a phosphatidyl group from a second CDP-diacylglycerol to PG. It requires a divalent metal cation cofactor.

## References
PMID 3027100, PMID 3755721, PMID 3015943, PMID 1721057, PMID 16682971, PMID 16141072